One subsystem of Path2Models BMID000000142615, a genome-scale metabolic model of Eubacterium rectale M104/1: 2 reactions and 2 genes.
The model assigns no subsystems; reactions are grouped by the KEGG pathway of their KEGG reaction, so a group may be only a fragment of its pathway. Arrows are two-way because the pipeline did not curate directions.

1. D-alanine:D-alanine ligase (ADP-forming), EC 6.3.2.4
   H(+) + D-alanyl-D-alanine + ADP + phosphate ⇌ 2 D-alanine zwitterion + ATP  (intracellular)
   Genes: ERE_11330
   KEGG R01150

2. alanine racemase, EC 5.1.1.1
   D-alanine zwitterion ⇌ L-alanine zwitterion  (intracellular)
   Genes: ERE_32330
   KEGG R00401

Subsystem: D-Alanine metabolism